Valine, leucine and isoleucine degradation in Klebsiella pneumoniae KCTC 2242
Subsystem of Path2Models BMID000000142801, a genome-scale metabolic model of Klebsiella pneumoniae KCTC 2242. It holds 20 reactions and 24 genes.
The model assigns no subsystems; reactions are grouped by the KEGG pathway of their KEGG reaction, so a group may be only a fragment of its pathway. Arrows are two-way because the pipeline did not curate directions.

- acetoacetate + succinyl-CoA(5-) <-> acetoacetyl-CoA(4-) + succinate(2-) in the intracellular. succinyl-CoA:acetoacetate CoA-transferase (EC 2.8.3.5), encoded by KPN2242_13220 or KPN2242_13225.
- CoA + acetoacetyl-CoA(4-) <-> 2 acetyl-CoA(4-) in the intracellular. Acetyl-CoA:acetyl-CoA C-acetyltransferase (EC 2.3.1.16, 2.3.1.9), encoded by KPN2242_11375 or KPN2242_13230 or KPN2242_16290 or KPN2242_19295.
- H2O + 3-methylbut-2-enoyl-CoA <-> 3-hydroxyisovaleryl-CoA in the intracellular. 3-Hydroxyisopentyl-CoA hydro-lyase (EC 4.2.1.17), encoded by KPN2242_10150 or KPN2242_16710 or KPN2242_24700.
- H2O + 2-methylbut-2-enoyl-CoA <-> (2S,3S)-3-hydroxy-2-methylbutanoyl-CoA(4-) in the intracellular. (2S,3S)-3-Hydroxy-2-methylbutanoyl-CoA hydro-liase (EC 4.2.1.17), encoded by KPN2242_10150 or KPN2242_16710 or KPN2242_24700.
- H(+) + NADH(2-) + 2-methylacetoacetyl-CoA(4-) <-> (2S,3S)-3-hydroxy-2-methylbutanoyl-CoA(4-) + NAD(+) in the intracellular. (2S,3S)-3-hydroxy-2-methylbutanoyl-CoA:NAD+ oxidoreductase (EC 1.1.1.178, 1.1.1.35), encoded by KPN2242_16710 or KPN2242_24700.
- H(+) + NADH(2-) + Enzyme N6-(lipoyl)lysine <-> dihydrolipoylprotein + NAD(+) in the intracellular. enzyme N6-(dihydrolipoyl)lysine:NAD+ oxidoreductase (EC 1.8.1.4), encoded by KPN2242_03040 or KPN2242_03735 or KPN2242_06510 or KPN2242_06515 or KPN2242_03030 or KPN2242_03035 or KPN2242_03740 or KPN2242_03745 or KPN2242_03750.
- dihydrolipoylprotein + 2-methylbutanoyl-CoA <-> CoA + [Dihydrolipoyllysine-residue (2-methylpropanoyl)transferase] S-(2-methylbutanoyl)dihydrolipoyllysine in the intracellular. (S)-2-methylbutanoyl-CoA:enzyme N6-(dihydrolipoyl)lysine S-(2-methylbutanoyl)transferase (EC 2.3.1.168), encoded by KPN2242_03040 or KPN2242_03735.
- H(+) + [Dihydrolipoyllysine-residue (2-methylpropanoyl)transferase] S-(2-methylbutanoyl)dihydrolipoyllysine + Thiamine diphosphate <-> 2-Methyl-1-hydroxybutyl-TPP + Enzyme N6-(lipoyl)lysine in the intracellular. R07604 (EC 1.2.4.4), encoded by KPN2242_03040 or KPN2242_03735.
- 2 H(+) + (S)-3-methyl-2-oxovalerate + Thiamine diphosphate <-> CO(2) + 2-Methyl-1-hydroxybutyl-TPP in the intracellular. R07603 (EC 1.2.4.4), encoded by KPN2242_03040 or KPN2242_03735.
- CoA + NAD(+) + (S)-methylmalonate semialdehyde <-> NADH(2-) + CO(2) + propionyl-CoA(4-) in the intracellular. (S)-Methylmalonate semialdehyde:NAD+ oxidoreductase (CoA-propanoylating) (EC 1.2.1.27), encoded by KPN2242_01440.
- 3-hydroxy-2-isobutyrate + NAD(+) <-> H(+) + NADH(2-) + (S)-methylmalonate semialdehyde in the intracellular. 3-Hydroxy-2-methylpropanoate:NAD+ oxidoreductase (EC 1.1.1.31, 1.1.1.35), encoded by KPN2242_16710 or KPN2242_24700.
- H2O + NAD(+) + (S)-methylmalonate semialdehyde <-> 2 H(+) + NADH(2-) + methylmalonate(2-) in the intracellular. (S)-Methylmalonate semialdehyde:NAD+ oxidoreductase (EC 1.2.1.3), encoded by KPN2242_17925.
- H(+) + NADH(2-) + NH4(+) + 4-methyl-2-oxopentanoate <-> L-leucine zwitterion + H2O + NAD(+) in the intracellular. L-leucine:NAD+ oxidoreductase (deaminating) (EC 1.4.1.9), encoded by KPN2242_24360.
- 4-methyl-2-oxopentanoate + L-glutamate <-> L-leucine zwitterion + 2-oxoglutarate in the intracellular. L-Leucine:2-oxoglutarate aminotransferase (EC 2.6.1.42, 2.6.1.6, 2.6.1.67), encoded by KPN2242_24360.
- 3-methyl-2-oxobutanoate + L-glutamate <-> L-valine zwitterion + 2-oxoglutarate in the intracellular. L-Valine:2-oxoglutarate aminotransferase (EC 2.6.1.42, 2.6.1.6), encoded by KPN2242_24360 or KPN2242_16500 or KPN2242_22740.
- 2-oxoglutarate + L-isoleucine zwitterion <-> (S)-3-methyl-2-oxovalerate + L-glutamate in the intracellular. L-Isoleucine:2-oxoglutarate aminotransferase (EC 2.6.1.42, 2.6.1.67), encoded by KPN2242_24360.
- H2O + L-isoleucine zwitterion + dioxygen <-> NH4(+) + hydrogen peroxide + (S)-3-methyl-2-oxovalerate in the intracellular. L-Isoleucine:oxygen oxidoreductase (deaminating) (EC 1.4.3.2), encoded by KPN2242_24360.
- H(+) + NADH(2-) + NH4(+) + 3-methyl-2-oxobutanoate <-> L-valine zwitterion + H2O + NAD(+) in the intracellular. L-Valine:NAD+ oxidoreductase(deaminating) (EC 1.4.1.23, 1.4.1.9), encoded by KPN2242_16500 or KPN2242_22740 or KPN2242_24360.
- 2-oxoglutarate + (S)-3-aminoisobutyric acid zwitterion <-> L-glutamate + (S)-methylmalonate semialdehyde in the intracellular. L-3-amino-isobutanoate:2-oxoglutarate aminotransferase (EC 2.6.1.22), encoded by KPN2242_03695.
- H2O + methacrylyl-CoA <-> (S)-3-hydroxyisobutyryl-CoA in the intracellular. (S)-3-Hydroxyisobutyryl-CoA hydro-lyase (EC 4.2.1.17), encoded by KPN2242_10150 or KPN2242_16710 or KPN2242_24700.